# Biosynthesis of vancomycin group antibiotics - Streptomyces sp. RLB1-33
KEGG pathway strl01055
Organism: Streptomyces sp. RLB1-33 (Prokaryotes > Bacteria > Actinomycetota > Streptomyces)
Projected from a reference pathway through KEGG orthologs, so not all of it need apply to this organism.
Class: Metabolism > Metabolism of terpenoids and polyketides

Reactions
- dTDP-glucose => dTDP-4-oxo-6-deoxy-D-glucose. dTDP-glucose <=> dTDP-4-oxo-6-deoxy-D-glucose + H2O (R06513, EC 4.2.1.46). Catalysed by dTDP-glucose 4,6-dehydratase: rfbB (HEP84_32345), rfbB (HEP84_53000).
- dTDP-4-oxo-6-deoxy-D-glucose => dTDP-3,4-dioxo-2,6-dideoxy-D-glucose. dTDP-4-oxo-6-deoxy-D-glucose <=> dTDP-3,4-dioxo-2,6-dideoxy-D-glucose + H2O (R05518, EC 4.2.1.159). Catalysed by dTDP-4-dehydro-6-deoxy-alpha-D-glucopyranose 2,3-dehydratase: HEP84_53020.
- Malonyl-CoA => 3,5-Dihydroxyphenylacetyl-CoA. 4 Malonyl-CoA <=> 3,5-Dihydroxyphenylacetyl-CoA + 3 CoA + 4 CO2 + H2O (R06625, EC 2.3.1.246). Catalysed by 3,5-dihydroxyphenylacetyl-CoA synthase: dpgA (HEP84_04720); isomerase DpgB: dpgB (HEP84_04725).
- 3,5-Dihydroxyphenylacetyl-CoA => 3,5-Dihydroxyphenylglyoxylate. 3,5-Dihydroxyphenylacetyl-CoA + Oxygen <=> 3,5-Dihydroxyphenylglyoxylate + CoA (R06624, EC 1.13.11.80). Catalysed by (3,5-dihydroxyphenyl)acetyl-CoA 1,2-dioxygenase: dpgC (HEP84_04730).
- 3,5-Dihydroxyphenylglyoxylate => 3,5-Dihydroxy-phenylglycine. 3,5-Dihydroxy-phenylglycine + 2-Oxoglutarate <=> 3,5-Dihydroxyphenylglyoxylate + L-Glutamate (R06634, EC 2.6.1.103). Catalysed by (S)-3,5-dihydroxyphenylglycine transaminase: HEP84_04715.
- L-Tyrosine + 4-Hydroxyphenylglyoxylate => 3-(4-Hydroxyphenyl)pyruvate + L-4-Hydroxyphenylglycine. 4-Hydroxyphenylglyoxylate + L-Tyrosine <=> L-4-Hydroxyphenylglycine + 3-(4-Hydroxyphenyl)pyruvate (R06626, EC 2.6.1.103). Catalysed by (S)-3,5-dihydroxyphenylglycine transaminase: HEP84_04715.
- 3-(4-Hydroxyphenyl)pyruvate => (S)-4-Hydroxymandelate. 3-(4-Hydroxyphenyl)pyruvate + Oxygen <=> (S)-4-Hydroxymandelate + CO2 (R06632, EC 1.13.11.46). Catalysed by 4-hydroxymandelate synthase: hppD (HEP84_04675), HEP84_04710.
- (S)-4-Hydroxymandelate => 4-Hydroxyphenylglyoxylate. (S)-4-Hydroxymandelate + Oxygen <=> 4-Hydroxyphenylglyoxylate + Hydrogen peroxide (R06633, EC 1.1.3.46). Catalysed by 4-hydroxymandelate oxidase: HEP84_04670, HEP84_18385.

Other genes on the map
- HEP84_15240: glycosyltransferase [K16444; EC 2.4.1.310]
